# Cardiolipin Biosynthesis CL(18:0/18:2(9Z,12Z)/18:2(9Z,12Z)/18:4(6Z,9Z,12Z,15Z)) (SMP0650122)

Organism: Rattus norvegicus
Category: Metabolite Pathway / Metabolic

## Summary
Cardiolipin (CL) is an important component of the inner mitochondrial membrane where it constitutes about 20% of the total lipid composition. It is essential for the optimal function of numerous enzymes that are involved in mitochondrial energy metabolism (Wikipedia). Cardiolipin biosynthesis occurs mainly in the mitochondria, but there also exists an alternative synthesis route for CDP-diacylglycerol that takes place in the endoplasmic reticulum. This second route may supplement this pathway. All membrane-localized enzymes are coloured dark green in the image. First, dihydroxyacetone phosphate (or glycerone phosphate) from glycolysis is used by the cytosolic enzyme glycerol-3-phosphate dehydrogenase [NAD(+)] to synthesize sn-glycerol 3-phosphate. Second, the mitochondrial outer membrane enzyme glycerol-3-phosphate acyltransferase esterifies an acyl-group to the sn-1 position of sn-glycerol 3-phosphate to form 1-acyl-sn-glycerol 3-phosphate (lysophosphatidic acid or LPA). Third, the enzyme 1-acyl-sn-glycerol-3-phosphate acyltransferase converts LPA into phosphatidic acid (PA or 1,2-diacyl-sn-glycerol 3-phosphate) by esterifying an acyl-group to the sn-2 position of the glycerol backbone. PA is then transferred to the inner mitochondrial membrane to continue cardiolipin synthesis. Fourth, magnesium-dependent phosphatidate cytidylyltransferase catalyzes the conversion of PA into CDP-diacylglycerol. Fifth, CDP-diacylglycerol--glycerol-3-phosphate 3-phosphatidyltransferase synthesizes phosphatidylglycerophosphate (PGP). Sixth, phosphatidylglycerophosphatase and protein-tyrosine phosphatase dephosphorylates PGP to form phosphatidylglycerol (PG). Last, cardiolipin synthase catalyzes the synthesis of cardiolipin by transferring a phosphatidyl group from a second CDP-diacylglycerol to PG. It requires a divalent metal cation cofactor.